Exchange and demand reactions in an organism or community that the file does not name
Subsystem of SRR9206461.asm1 (Gibbons-Lab/2021_microbiome_course_data), a genome-scale metabolic model of an organism or community that the file does not name. It holds 191 reactions.

Boundary reactions, cytosol, leaves the system: 2-Octaprenyl-6-hydroxyphenol; 4-Hydroxy-benzyl alcohol.
Boundary reactions, extracellular space, both ways: (S)-Propane-1,2-diol; 1,4-alpha-D-glucan; N 2 methyl 3 5 dinitrophenyl 4 methyl 3 5 dinitroaniline; 2 methylpropanoic acid; D-Glycerate 2-phosphate; N N bis 3 5 dinitrotolyl amine; 3 AMP; 3 CMP; Guanosine 3 phosphate; 3 methylbutanoic acid; 3-Phospho-D-glycerate; 3 UMP; 4-Aminobutanoate; 4-Aminobutanal; 4-Aminobenzoate; Trans 4 Hydroxy L proline; L-alanine-L-glutamate; Alpha L Arabinan; D-Arabitol; Acetaldehyde; N-Acetyl-D-glucosamine; N-Acetyl-L-glutamate; N-Acetyl-D-mannosamine; R Acetoin; 2-Oxoglutarate; D-Alanine; L-Alanine; Alginate 5 units of D mannuronate completelly acetylated; Allantoin; N-Acetyl-D-glucosamine(anhydrous)N-Acetylmuramic acid; L-Arabinose; Alpha-L-Arabinan (3 subunits); Arbutin 6-phosphate; Arbutin; L-Arginine; L-Asparagine; L-Aspartate; Benzoate; Calcium; L-Carnosine; Cellobiose; Choline; Citrate; Chloride; CO2; Co2+; Copper; L-Cysteine; Deoxyadenosine; Decanoate (n-C10:0); Deoxycytidine; Deoxyguanosine; Dihydroxyacetone; Deoxyinosine; Deoxyuridine; Enterochelin; Ethanolamine; D-Fructose 6-phosphate; Formaldehyde; Fe2+; Iron (Fe3+); Fe(III)dicitrate; Ferrypyoverdine P putida KT2440 specific; Fe-enterobactin; Folate; Formate; D-Fructose; Sn-Glycero-3-phosphocholine; Glycerophosphoglycerol; Glycerophosphoserine; D-Glucose 6-phosphate; Beta D-Galactose; D-Galactose; Galactitol; D-Galacturonate; D-Glucosamine 6-phosphate; D-Glucosamine; Glycolaldehyde; D-Glucose; D-Glucarate; D-Glucuronate; L-Glutamine; L-Glutamate; Beta-1,3/1,4-glucan (Barley, n=4, Glc beta1->3,4 Glc); Beta-1,3/1,4-glucan (Barley, n=6, Glc beta1->3,4 Glc); Glycine; D-Glyceraldehyde; Glycine betaine; Glycerol 3-phosphate; Glycerol; Reduced glutathione; Guanine; Hydrogen peroxide; H2O; Hydrogen sulfide; H+; L-Histidine; Hexanoate (n-C6:0); Isobutanol; L-Isoleucine; Indole; Myo-Inositol; Inosine; Iron bound extracellular staphyloferrin A; Iron bound extracellular staphyloferrin B; Potassium; L-Lactate; Lactose; L-Leucine; Laminaribiose; L-Lysine; L-Lyxose; M-Xylene; L-Malate; Maltose; D-Mannose 6-phosphate; D-Mannose; Mannotriose (beta-1,4); Melibiose; Methanol; D-Methionine; L-Methionine; L Methionine S oxide; Magnesium; Manganese; D-Mannitol; Molybdate; Methanesulfonate; Nitrous oxide; Ammonium; Nitrite; Nitrate; Nitric oxide; O2; Octadecenoate (n-C18:1); Octanoate (n-C8:0); Oxalate; P-methyltoluene; Phenylacetaldehyde; Phenylethyl alcohol; Phenethylamine; Pentanesulfonate; Phosphoenolpyruvate; L-Phenylalanine; Protoheme; Phosphate; Propanoyl phosphate; Phosphonate; L-Proline; L-Prolinylglycine.
Boundary reactions, extracellular space, both ways: O-Phospho-L-serine; Putrescine; Pyoverdine P putida specific; Raffinose; L-Rhamnose; Salmochelin-S4; Salmochelin-S4-Fe-III; D-Sorbitol; D-Serine; L-Serine; Sulfate; Spermidine; Staphyloferrin A; Staphyloferrin B; Sucrose; D-tartrate; Thiamin; L-Threonine; L-Threonine O-3-phosphate; Thymine; Thymidine; 2 4 6 Trinitrotoluene; Toluene; Trehalose; L-Tryptophan; Thiosulfate; Trithionate; L-Tyrosine; Undecaprenyl diphosphate; Undecaprenyl phosphate; UDPglucose; Uracil; L-Valine; Xanthosine; Xylotriose; D-Xylose; Xylan (4 backbone units, 1 glcur side chain); Xylobiose; Zinc.